One subsystem of EMBL GEMs Peptostreptococcus stomatis DSM 17678, a genome-scale metabolic model of Peptostreptococcus stomatis DSM 17678: 4 reactions and 2 genes.
The model file names no subsystems; reactions are grouped by the subsystem or pathway that their identifiers have in BiGG, VMH, KEGG or MetaCyc, so a group may be only a fragment of its pathway.

1. Aldehyde dehydrogenase  aminoacetaldehyde  NAD
   H2O + Nicotinamide adenine dinucleotide + Aminoacetaldehyde -> Glycine + H+ + Nicotinamide adenine dinucleotide - reduced  (cytosol)

2. Methyl cis aconitase
   2-Methylcitrate <-> Methylisocitrate  (cytosol)

3. Maltodextrin glucosidase  dextrin
   2 H2O + Dextrin -> 2 D-Glucose  (cytosol)
   Genes: HMPREF0634_RS02800

4. B phosphoglucomutase, EC 5.4.2.6
   Beta D glucose 6 phosphate <-> Beta D Glucose 1 phosphate  (cytosol)
   Genes: pgmB

Subsystem: Carbohydrates and related molecules